AGORA2 Streptococcus pneumoniae gamPNI0373: Propanoate metabolism
Organism: Streptococcus pneumoniae gamPNI0373
3 reactions and 4 genes.

1. 2-Oxobutanoate formate lyase (OBTFL), EC 2.3.1.54
   2-Oxobutanoate + CoA → Formate + Propanoyl-CoA  (cytosol)
   Genes: HMPREF1038_RS02475 or HMPREF1038_RS01510

2. Phosphate acetyltransferase (PTA2), EC 2.3.1.8
   phosphate + Propanoyl-CoA → CoA + Propanoyl phosphate  (cytosol)
   Genes: HMPREF1038_RS05325

3. Propionate kinase (PPAKr), EC 2.7.2.1
   ADP + Propanoyl phosphate ⇌ ATP + Propionate  (cytosol)
   Genes: HMPREF1038_RS10010

Genes: HMPREF1038_RS02475, HMPREF1038_RS01510, HMPREF1038_RS10010, HMPREF1038_RS05325